Reactions with no subsystem in Anaerobutyricum hallii DSM 3353 (part 2 of 2)
Subsystem of Generated by homology with MetaCyc database (JunGeng/Microbiota-D3), a genome-scale metabolic model of Anaerobutyricum hallii DSM 3353. It holds 225 reactions and 241 genes.

- S-Adenosyl-L-methionine + Uridine2479-in-23S-rRNA => 2'-O-methyluridine(2479) in 23S rRNA + S-adenosyl-L-homocysteine + H+ in the system. 23S rRNA (uridine2479-2'-O)-methyltransferase (EC 2.1.1.208), encoded by WP_005346076.1. Rhea 43093.
- 16S-rRNA-cytosine1407 + S-Adenosyl-L-methionine => 16S-rRNA-5-O-methylcytosine1407 + S-adenosyl-L-homocysteine + H+ in the system. 16S rRNA m5C1407 methyltransferase (EC 2.1.1.178), encoded by KDJ91_RS03390 [WP_005349096.1] or KDJ91_RS01050 [WP_005350331.1]. Rhea 42757.
- cyclic di-3',5'-adenylate + H2O => 5'-O-phosphonoadenylyl-(3'rarr5')-adenosine + H+ in the system. cyclic-di-AMP phosphodiesterase, encoded by KDJ91_RS00810 [WP_005349336.1].
- 5'-O-phosphonoadenylyl-(3'rarr5')-adenosine + H2O => 2 AMP + H+ in the system. pApA hydrolase, encoded by KDJ91_RS09040 [WP_005346317.1].
- ATP + oleate => ADP + oleoyl phosphate in the system. oleate kinase, encoded by KDJ91_RS08370 [WP_005343714.1] or KDJ91_RS08730 [WP_005346539.1] or KDJ91_RS02840 [WP_005347442.1].
- ATP + Fatty-Acids => ADP + Acyl-Phosphates in the system. fatty acid kinase, encoded by KDJ91_RS08730 [WP_005346539.1].
- 16S rRNA cytosine + S-Adenosyl-L-methionine => 16S-rRNA-2-O-methylcytidine1402 + S-adenosyl-L-homocysteine + H+ in the system. 16S rRNA 2'-O-ribose C1402 methyltransferase (EC 2.1.1.198), encoded by rsmI [WP_005344545.1]. Rhea 42925.
- 2 Reduced-2Fe-2S-Ferredoxins + 2 S-Adenosyl-L-methionine + 16S -rRNA adenine => S-adenosyl-L-homocysteine + 5'-deoxyadenosine + L-methionine + 2 Oxidized-2Fe-2S-Ferredoxins + 2-O-methyladenosine1067 in 23S rRNA in the system. tRNA m2A37 methyltransferase, encoded by WP_044923073.1.
- 16S-rRNA-adenine1518-adenine1519 + 4 S-Adenosyl-L-methionine => 16S-rRNA-N6-dimethyladenine1518-1519 + 4 S-adenosyl-L-homocysteine + 4 H+ in the system. 16S rRNA m62A1518,m62A1519 dimethyltransferase (EC 2.1.1.182), encoded by rsmA [WP_081452257.1]. Rhea 19610.
- =>. deoxycholate efflux pump, encoded by WP_044922403.1.
- 23S-rRNA-uracil-747 + S-Adenosyl-L-methionine => 23S-rRNA-5-methyluracil747 + S-adenosyl-L-homocysteine + H+ in the system. 23S rRNA m5U747 methyltransferase (EC 2.1.1.189), encoded by rlmD [WP_044922895.1]. Rhea 42629.
- 16S rRNA cytosine + S-Adenosyl-L-methionine => 16S-rRNA-N4-methylcytidine1402 + S-adenosyl-L-homocysteine + H+ in the system. 16S rRNA m4C1402 methyltransferase (EC 2.1.1.199), encoded by rsmH [WP_005349169.1] or rsmH [WP_005351061.1]. Rhea 42929.
- 16S-rRNA-cytosine967 + S-Adenosyl-L-methionine => 16S-rRNA-5-O-methylcytosine967 + S-adenosyl-L-homocysteine + H+ in the system. 16S rRNA m5C967 methyltransferase (EC 2.1.1.176), encoded by WP_044923070.1. Rhea 42749.
- 23S-rRNA-adenine-2503 + 2 Reduced-2Fe-2S-Ferredoxins + 2 S-Adenosyl-L-methionine => 23S-rRNA-2-methyladenine2503 + S-adenosyl-L-homocysteine + 5'-deoxyadenosine + L-methionine + 2 Oxidized-2Fe-2S-Ferredoxins in the system. 23S rRNA m2A2503 methyltransferase (EC 2.1.1.192), encoded by WP_044923073.1. Rhea 42917.
- ATP + H2O => ADP + H+ + phosphate in the system. lanthionine ABC transporter, encoded by WP_005344632.1 or KDJ91_RS04560 [WP_005345025.1] or WP_044921806.1.
- 23S-rRNA-uracil-1939 + S-Adenosyl-L-methionine => 23S-rRNA 5-methyluridine + S-adenosyl-L-homocysteine + H+ in the system. 23S rRNA m5U1939 methyltransferase (EC 2.1.1.190), encoded by rlmD [WP_005344815.1] or rlmD [WP_044922068.1]. Rhea 42909.
- 16S-rRNA-guanine-527 + S-Adenosyl-L-methionine => 16S-rRNA-N7-methylguanine527 + S-adenosyl-L-homocysteine in the system. 16S rRNA m7G527 methyltransferase (EC 2.1.1.170), encoded by rsmG [WP_005351418.1]. Rhea 42733.
- =>. putative inorganic phosphate export protein, encoded by KDJ91_RS12350 [WP_005345598.1].
- <=>. transport of malate, encoded by KDJ91_RS11135 [WP_005347119.1].
- 16S rRNA uracil + S-Adenosyl-L-methionine => 16S rRNA containing N3-methylated uridine + S-adenosyl-L-homocysteine + H+ in the system. 16S rRNA m3U1498 methyltransferase (EC 2.1.1.193), encoded by KDJ91_RS06165 [WP_005347330.1]. Rhea 42921.
- 16S-rRNA-cytidine1409 + S-Adenosyl-L-methionine => 16S-rRNA-2-O-methylcytidine1409 + S-adenosyl-L-homocysteine + H+ in the system. 16S rRNA (cytidine1409-2'-O)-methyltransferase (EC 2.1.1.227), encoded by KDJ91_RS07900 [WP_005343577.1]. Rhea 43205.
- =>. transport of ammonium, encoded by KDJ91_RS08025 [WP_005343625.1].
- 23S-rRNA-guanine-2551 + S-Adenosyl-L-methionine => 2-O-methylguanosine2251 in 23S rRNA + S-adenosyl-L-homocysteine + H+ in the system. 23S rRNA 2'-O-ribose G2251 methyltransferase (EC 2.1.1.185), encoded by rlmB [WP_022169543.1]. Rhea 24141.
- 23S-rRNA-guanine-2445 + S-Adenosyl-L-methionine => 23S-RRNA-N2-METHYLGUANINE2445 + S-adenosyl-L-homocysteine + H+ in the system. 23S rRNA m2G2445 methyltransferase (EC 2.1.1.173), encoded by KDJ91_RS13160 [WP_044922889.1]. Rhea 42741.
- 23S-rRNA-cytidine-1920 + S-Adenosyl-L-methionine => 23S-rRNA-2-O-methylcytidine1920 + S-adenosyl-L-homocysteine + H+ in the system. 23S rRNA (cytidine1920-2'-O)-methyltransferase (EC 2.1.1.226), encoded by KDJ91_RS07900 [WP_005343577.1]. Rhea 43201.
- Hpr-pi-phospho-L-histidines + D-mannitol => -His- + D-mannitol 1-phosphate in the system. D-mannitol transport;transport and phosphorylation of D-mannitol (EC 2.7.1.197), encoded by srlA [WP_005343757.1] or srlE [WP_005343759.1] or KDJ91_RS13555 [WP_005344893.1]. Rhea 33364.
- ATP + H2O => ADP + H+ + phosphate in the system. N-acetyl-DL-methionine transport, encoded by KDJ91_RS13265 [WP_005348625.1] or KDJ91_RS13275 [WP_005350447.1] or KDJ91_RS13280 [WP_005350450.1].
- ATP + H2O => ADP + H+ + phosphate in the system. transport of L-valine (EC 7.4.2.2), encoded by KDJ91_RS04715 [WP_005350620.1] or KDJ91_RS04725 [WP_005350624.1] or KDJ91_RS04730 [WP_005350627.1] or KDJ91_RS04735 [WP_005350630.1] or KDJ91_RS04720 [WP_022170081.1].
- <=>. transport of adenine, encoded by KDJ91_RS02760 [WP_005351159.1].
- =>. Fe2+ transporter, encoded by feoB [WP_005350953.1] or feoB [WP_022169346.1].
- salicylate + 2 L-cysteine + NADPH + S-Adenosyl-L-methionine => S-adenosyl-L-homocysteine + pyochelin + NADP+ + 4 H2O in the system. pyochelin synthase, encoded by KDJ91_RS11525 [WP_005344234.1] or KDJ91_RS11520 [WP_005344235.1]. PMID 11927258.
- <=>. thymine:H+ symporter, encoded by KDJ91_RS07135 [WP_005345067.1].
- ATP + H2O => ADP + H+ + phosphate in the system. L-phenylalanine transport;transport of L-phenylalanine (EC 7.4.2.2), encoded by KDJ91_RS04715 [WP_005350620.1] or KDJ91_RS04725 [WP_005350624.1] or KDJ91_RS04730 [WP_005350627.1] or KDJ91_RS04735 [WP_005350630.1] or KDJ91_RS04720 [WP_022170081.1].
- 2 ATP + 2 cob(II)alamin + Reduced-Flavoproteins => 2 adenosylcobalamin + Oxidized-Flavoproteins + 2 triphosphate + 2 H+ in the system. cobalamin adenosyltransferase (EC 2.5.1.17), encoded by KDJ91_RS01845 [WP_005344388.1].
- ATP + H2O => ADP + H+ + phosphate in the system. L-cystine ABC transporter, encoded by WP_005344632.1 or KDJ91_RS04560 [WP_005345025.1] or WP_044921806.1.
- <=>. transport of L-aspartate;L-aspartate:H+ symporter;aspartate transport, encoded by KDJ91_RS11135 [WP_005347119.1] or KDJ91_RS08270 [WP_022169833.1].
- ATP + H2O => ADP + H+ + phosphate in the system. Transport of a dipeptide, encoded by KDJ91_RS11495 [WP_005344247.1].
- ATP + H2O => ADP + H+ + phosphate in the system. transport of D-ribose, encoded by KDJ91_RS00790 [WP_005349328.1] or KDJ91_RS13770 [WP_022169845.1] or KDJ91_RS00800 [WP_022170041.1] or WP_117981913.1.
- GLUM + Hpr-pi-phospho-L-histidines => D-Glucosamine phosphate + -His- in the system. D-glucosamine PTS permease (EC 2.7.1.191), encoded by KDJ91_RS05245 [WP_005348152.1] or KDJ91_RS05255 [WP_005348154.1] or KDJ91_RS05250 [WP_022169792.1]. Rhea 37360; KEGG R02631.
- <=>. transport of malate, encoded by KDJ91_RS11135 [WP_005347119.1].
- <=>. methyl-alpha-D-galactpyranoside transport, encoded by melB [WP_005349739.1].
- <=>. xanthine:H+ symporter XanQ;xanthine:H+ symporter XanP, encoded by KDJ91_RS07135 [WP_005345067.1] or KDJ91_RS07365 [WP_005348193.1] or WP_044922219.1.
- ATP + H2O => ADP + H+ + phosphate in the system. taurine ABC transporter, encoded by KDJ91_RS00185 [WP_005344513.1] or KDJ91_RS10490 [WP_005347606.1] or KDJ91_RS12885 [WP_005350006.1]. Rhea 14614.
- ATP + H2O => ADP + H+ + phosphate in the system. putrescine/spermidine ABC transporter;transport of putresince, encoded by KDJ91_RS13880 [WP_005344790.1] or KDJ91_RS01590 [WP_005348440.1] or KDJ91_RS03600 [WP_005349223.1] or KDJ91_RS03595 [WP_022169524.1].
- <=>. serine/threonine:Na+ symporter, encoded by sstT [WP_005349216.1].
- =>. novobiocin efflux pump, encoded by WP_044922403.1.
- <=>. L-glutamate:H+ symporter, encoded by KDJ91_RS08270 [WP_022169833.1].
- <=>. uracil:H+ symporter;uracil:H+ symporter UraA, encoded by KDJ91_RS07135 [WP_005345067.1].
- <=>. pantothenate:Na+ symporter, encoded by panF [WP_005343356.1].
- <=>. (S)-lactate transporter, encoded by WP_022169799.1.
- ATP + H2O => ADP + H+ + phosphate in the system. nickel ABC transporter, encoded by KDJ91_RS11505 [WP_005344243.1] or nikB [WP_005346192.1] or nikC [WP_022170021.1] or KDJ91_RS11490 [WP_049940617.1] or WP_135960883.1.
- ATP + H2O => ADP + H+ + phosphate in the system. Cu+ exporting P-type ATPase, encoded by KDJ91_RS08215 [WP_005347954.1] or KDJ91_RS02290 [WP_044923624.1]. Rhea 25793.
- ATP + H2O => ADP + H+ + phosphate in the system. methionine transport, encoded by KDJ91_RS13265 [WP_005348625.1] or KDJ91_RS13275 [WP_005350447.1] or KDJ91_RS13280 [WP_005350450.1].
- ATP + H2O => ADP + H+ + phosphate in the system. cefoperazone ABC exporter (EC 7.6.2.2), encoded by KDJ91_RS11045 [WP_044922411.1].
- <=>. fumarate transporter;transport of fumarate, encoded by KDJ91_RS11135 [WP_005347119.1].
- ATP + H2O => ADP + H+ + phosphate in the system. L-methionine S-oxide transport, encoded by KDJ91_RS13265 [WP_005348625.1] or KDJ91_RS13275 [WP_005350447.1] or KDJ91_RS13280 [WP_005350450.1].
- ATP + H2O => ADP + H+ + phosphate in the system. transport of beta-D-galactose, encoded by KDJ91_RS02665 [WP_005347714.1] or KDJ91_RS02670 [WP_005347716.1] or KDJ91_RS02705 [WP_005347731.1] or KDJ91_RS14900 [WP_005349752.1] or KDJ91_RS04755 [WP_005350646.1].
- <=>. L-arabinose exporter, encoded by KDJ91_RS02170 [WP_005345741.1].
- ATP + H2O => ADP + H+ + phosphate in the system. D-cystine ABC transporter, encoded by WP_005344632.1 or KDJ91_RS04560 [WP_005345025.1] or WP_044921806.1.
- ATP + H2O => ADP + H+ + phosphate in the system. homocystine ABC transporter, encoded by WP_005344632.1 or KDJ91_RS04560 [WP_005345025.1] or WP_044921806.1.
- 2 S-Adenosyl-L-methionine + uroporphyrinogen-III => 2 S-adenosyl-L-homocysteine + precorrin-2 + H+ in the system. uroporphyrinogen-III C-methyltransferase (EC 2.1.1.107), encoded by hemC [WP_005343295.1]. Rhea 32460.
- Co2+ + precorrin-2 => cobalt-precorrin-2 + 4 H+ in the system. precorrin-2 cobaltochelatase (EC 4.99.1.3), encoded by KDJ91_RS14295 [WP_005343288.1]. Rhea 26269.
- cobalt-precorrin-2 + S-Adenosyl-L-methionine => S-adenosyl-L-homocysteine + cobalt-precorrin-3 in the system. cobalt-precorrin-2 (C20)-methyltransferase (EC 2.1.1.151), encoded by cobI [WP_005343287.1]. Rhea 17998.
- ATP + H2O => ADP + H+ + phosphate in the system. djenkolate ABC transporter, encoded by WP_005344632.1 or KDJ91_RS04560 [WP_005345025.1] or WP_044921806.1.
- ATP + H2O => ADP + H+ + phosphate in the system. transport of glycerol-3-phosphate, encoded by KDJ91_RS03350 [WP_005343406.1] or KDJ91_RS13475 [WP_005348307.1]. Rhea 21669.
- ATP + H2O => ADP + H+ + phosphate in the system. Zn2+-exporting ATPase, encoded by WP_005351256.1. Rhea 20622.
- <=>. melibionate:H+ symporter, encoded by melB [WP_005349739.1].
- =>. flavin mononucleotide (FMN) export, encoded by KDJ91_RS08445 [WP_005346691.1] or KDJ91_RS02060 [WP_005351702.1].
- 2-Deoxy-D-glucose + Hpr-pi-phospho-L-histidines => 2-deoxy-D-glucose 6-phosphate + -His- in the system. 2-deoxy-D-glucose PTS permease (EC 2.7.1.199), encoded by KDJ91_RS05245 [WP_005348152.1] or KDJ91_RS05255 [WP_005348154.1] or KDJ91_RS05250 [WP_022169792.1].
- <=>. K+ transporter Kup;K+ transporter TrkH;K+ transporter TrkG, encoded by KDJ91_RS08420 [WP_005346706.1].
- trans-4-hydroxy-L-proline => (S)-1-pyrroline-5-carboxylate + H+ + H2O in the system. trans-4-hydroxy-L-proline dehydratase (EC 4.2.1.172), encoded by KDJ91_RS10145 [WP_005343450.1] or KDJ91_RS10705 [WP_044923563.1].
- (+)-7-epi-jasmonoyl-L-isoleucine + H2O => (+)-7-epi-jasmonate + L-isoleucine in the system. jasmonoyl-L-isoleucine hydrolase (EC 3.5.1.127), encoded by KDJ91_RS05690 [WP_005350358.1]. PMID 17291501. Rhea 52033.
- <=>. transport of orotate, encoded by KDJ91_RS11135 [WP_005347119.1].
- <=>. methyl-alpha-D-galactpyranoside transport, encoded by melB [WP_005349739.1].
- <=>. transporrt of a glucuronide, encoded by KDJ91_RS11235 [WP_005347373.1].
- D-Mannose + Hpr-pi-phospho-L-histidines => D-mannose-6-phosphate + -His- in the system. D-mannose PTS permease (EC 2.7.1.191), encoded by KDJ91_RS05245 [WP_005348152.1] or KDJ91_RS05255 [WP_005348154.1] or KDJ91_RS05250 [WP_022169792.1].
- <=>. glycolate transporter, encoded by WP_022169799.1.
- <=>. (R)-lactate transporter, encoded by WP_022169799.1.
- <=>. melibiose:H+ symporter;melibiose:H+/Na+/Li+ symporter, encoded by melB [WP_005349739.1].
- (2R,3S)-3-isopropylmalate + NAD+ => 4-methyl-2-oxopentanoate + CO2 + NADH in the system. beta-isopropylmalate dehydrogenase;3-isopropylmalate dehydrogenase (decarboxylating) (EC 1.1.1.85), encoded by leuB [WP_005351049.1]. Rhea 32272.
- <=>. pyruvate:H+ symporter, encoded by KDJ91_RS12075 [WP_005347966.1].
- ATP + H2O => ADP + H+ + phosphate in the system. transport of a glycerophosphodiester, encoded by KDJ91_RS03350 [WP_005343406.1] or KDJ91_RS13475 [WP_005348307.1].
- ATP + H2O => ADP + H+ + phosphate in the system. L-arginine transporter (EC 7.4.2.1), encoded by KDJ91_RS02820 [WP_005347429.1]. Rhea 29880.
- ATP + H2O => ADP + H+ + phosphate in the system. transport of molybdate;molybdate ABC transporter, encoded by modB [WP_044921730.1] or WP_135960884.1. Rhea 22021.
- ATP + H2O => ADP + H+ + phosphate in the system. diaminopimelate ABC transporter, encoded by WP_005344632.1 or KDJ91_RS04560 [WP_005345025.1] or WP_044921806.1.
- N-acetyl-alpha-D-glucosaminyldiphospho-ditrans,octacis-undecaprenol + UDP-alpha-D-galactose => alpha-D-galactosyl-(1rarr3)-N-acetyl-alpha-D-glucosaminyl-diphospho-ditrans,octacis-undecaprenol + H+ + UDP in the system. UDP-Gal:alpha-D-GlcNAc-diphosphoundecaprenol alpha-1,3-galactosyltransferase (EC 2.4.1.343), encoded by KDJ91_RS01195 [WP_005345838.1].
- =>. flavin adenine dinucleotide (FAD) export, encoded by KDJ91_RS08445 [WP_005346691.1] or KDJ91_RS02060 [WP_005351702.1].
- <=>. (S)-2-hydroxybutanoate transporter, encoded by WP_022169799.1.
- 4-(beta-D-ribofuranosyl)aminobenzene-5'-phosphate + (7,8-dihydropterin-6-yl)methyl diphosphate => 7,8-dihydropterin-6-ylmethyl-4-(beta-D-ribofuranosyl)aminobenzene 5'-phosphate + diphosphate in the system. dihydropteroate synthase (EC 2.5.1.105), encoded by WP_005351251.1. Rhea 35952.
- ATP + H2O => ADP + H+ + phosphate in the system. transport of L-leucine;L-leucine transport (EC 7.4.2.2), encoded by KDJ91_RS04715 [WP_005350620.1] or KDJ91_RS04725 [WP_005350624.1] or KDJ91_RS04730 [WP_005350627.1] or KDJ91_RS04735 [WP_005350630.1] or KDJ91_RS04720 [WP_022170081.1].
- ATP + H2O => ADP + H+ + phosphate in the system. transport of L-isoleucine (EC 7.4.2.2), encoded by KDJ91_RS04715 [WP_005350620.1] or KDJ91_RS04725 [WP_005350624.1] or KDJ91_RS04730 [WP_005350627.1] or KDJ91_RS04735 [WP_005350630.1] or KDJ91_RS04720 [WP_022170081.1].
- Reduced-flavodoxins + Ribonuc-tri-P-reductases-inactive + S-Adenosyl-L-methionine => 5'-deoxyadenosine + FMNH + L-methionine + H+ + Ribonuc-tri-P-reductases-active in the system. ribonucleoside triphosphate reductase activase, encoded by nrdG [WP_005344476.1].
- =>. 2,3-diketo-L-gulonate:Na+ symporter, encoded by KDJ91_RS12640 [WP_005344688.1] or KDJ91_RS12645 [WP_005344689.1].
- ATP + H2O => ADP + H+ + phosphate in the system. methionine transport, encoded by KDJ91_RS13265 [WP_005348625.1] or KDJ91_RS13275 [WP_005350447.1] or KDJ91_RS13280 [WP_005350450.1].
- ATP + pyridin-1-ium-3,5-dicarboxylate mononucleotide + -Cys- => AMP + a [LarE]-dehydroalanine + pyridin-1-ium-3-carboxylate-5-thiocarboxylate mononucleotide + diphosphate in the system. pyridinium-3,5-biscarboxylic acid mononucleotide sulfurtransferase (EC 4.4.1.37), encoded by larE [WP_005345082.1] or WP_044921768.1.
- ATP + pyridin-1-ium-3-carboxylate-5-thiocarboxylate mononucleotide + -Cys- => AMP + a [LarE]-dehydroalanine + pyridin-1-ium-3,5-bisthiocarboxylate mononucleotide + diphosphate in the system. pyridinium-3-carboxylate-5-thiocarboxylate mononucleotide sulfurtransferase (EC 4.4.1.37), encoded by larE [WP_005345082.1] or WP_044921768.1.
- ATP + H2O => ADP + H+ + phosphate in the system. transport of methyl-beta-D-galactoside, encoded by KDJ91_RS02665 [WP_005347714.1] or KDJ91_RS02670 [WP_005347716.1] or KDJ91_RS02705 [WP_005347731.1] or KDJ91_RS14900 [WP_005349752.1] or KDJ91_RS04755 [WP_005350646.1].
- ATP + H2O => ADP + H+ + phosphate in the system. transport of L-glutamine (EC 7.4.2.1), encoded by KDJ91_RS08830 [WP_005346454.1] or KDJ91_RS08825 [WP_005346457.1] or KDJ91_RS08820 [WP_005346460.1] or KDJ91_RS05950 [WP_005351069.1] or KDJ91_RS05965 [WP_005351907.1] or KDJ91_RS05960 [WP_005351912.1] or KDJ91_RS07475 [WP_044922341.1].
- Hpr-pi-phospho-L-histidines + D-sorbitol => D-sorbitol 6-phosphate + -His- in the system. transport and phosphorylation of D-sorbitol;transport of D-sorbitol (EC 2.7.1.198), encoded by srlA [WP_005343757.1] or srlE [WP_005343759.1] or KDJ91_RS13555 [WP_005344893.1]. Rhea 42485; KEGG R05820.
- <=>. transport of glutamate, encoded by gltS [WP_005345526.1].
- lactulose + H2O => D-Fructose + beta-D-galactopyranose in the system. lactulose galactohydrolase, encoded by KDJ91_RS11240 [WP_005347370.1].
- N(6)-(1-hydroxy-2-oxopropyl)-L-lysine residue + H2O => (R)-lactate + Protein-L-lysine in the system. protein deglycase;L-lysine-N-1-hydroxypropan-2-one deglycase (EC 3.5.1.124), encoded by KDJ91_RS03890 [WP_005351545.1]. Rhea 49553.
- (1S,2R)-1-C-(indol-3-yl)glycerol 3-phosphate + L-serine => D-glyceraldehyde 3-phosphate + L-tryptophan + H2O in the system. tryptophan synthase (EC 4.2.1.20), encoded by trpB [WP_005348166.1]. Rhea 10533; KEGG R02722.
- ATP + CoA + CPD66-39 => AMP + diphosphate + Saturated-Fatty-Acyl-CoA in the system. short chain acyl-CoA synthetase (transporting);fatty acyl-CoA synthetase (transporting) (EC 6.2.1.3), encoded by KDJ91_RS06280 [WP_005345938.1]. PMID 10328825, 12966144, 12034706.
- diphosphate + H2O => H+ + 2 phosphate in the system. H+-exporting diphosphatase;vacuolar H+-PPase (EC 7.1.3.1), encoded by KDJ91_RS08575 [WP_022170705.1].
- ATP + H2O => ADP + H+ + phosphate in the system. transport of lipopolysaccharide, encoded by KDJ91_RS04635 [WP_044921840.1].
- NADH + H+ + UQ => NAD+ + UQH2 in the system. Na(+)-translocating NADH-quinone reductase (EC 7.2.1.1), encoded by KDJ91_RS07585 [WP_005346976.1] or rsxE [WP_005346979.1] or rsxA [WP_005346980.1]. Rhea 38924.
- 7beta-hydroxy-3-oxochol-24-oyl-CoA + NAD+ => 7beta-hydroxy-3-oxochol-4-en-24-oyl-CoA + NADH + H+ in the system. 7beta-dihydroxy-3-oxo-5beta-cholanoyl-CoA 4-oxidoreductase (EC 1.3.1.116), encoded by KDJ91_RS12610 [WP_005344681.1] or KDJ91_RS12665 [WP_005344705.1].
- chenodeoxycholate + NADP+ <=> 7alpha-hydroxy-3-oxo-5beta-cholanate + NADPH + H+ in the system. chenodeoxycholate 3alpha-dehydrogenase (EC 1.1.1.392), encoded by WP_005344839.1.
- cholate + NADP+ <=> 3-dehydrocholate + NADPH + H+ in the system. cholate 3alpha-dehydrogenase (EC 1.1.1.392), encoded by WP_005344839.1. PMID 16299351.
- L-1-PHOSPHATIDYL-GLYCEROL + MDO-D-Glucoses <=> CPD-16400 + 1,2-Diacyl-sn-glycerol + H+ in the system. phosphoglycerol transferase (EC 2.7.8.20), encoded by KDJ91_RS12145 [WP_005347002.1] or KDJ91_RS12150 [WP_005347003.1]. KEGG R04511.
- Peptidylproline (omega=180) <=> Peptidylproline (omega=0) in the system. peptidyl-prolyl cis-trans isomerase;Peptidyl-prolyl cis-trans isomerase B (EC 5.2.1.8), encoded by tig [WP_005350868.1]. Rhea 16240; KEGG R04273.
- enol-oxaloacetate => oxaloacetate in the system. oxaloacetate keto-enol-isomerase (EC 5.3.2.2), encoded by KDJ91_RS00040 [WP_005351379.1]. Rhea 16021; KEGG R00363.
- A(H2) + L-selenocysteine => an oxidized electron carrier + L-alanine + 2 H+ + selenide in the system. selenocysteine lyase (EC 4.4.1.16), encoded by KDJ91_RS00355 [WP_044921894.1]. Rhea 11632; KEGG R03599, R03598.
- Nucleoside-Triphosphates + H2O => Nucleoside-Monophosphates + diphosphate + H+ in the system. nucleoside triphosphate pyrophosphohydrolase (EC 3.6.1.9), encoded by KDJ91_RS01100 [WP_005343699.1]. KEGG R01532, R00056.
- alpha-ribazole 5'-phosphate + H2O => alpha-ribazole + phosphate in the system. alpha-ribazole-5'-P phosphatase;alpha-ribazole-phosphate phosphatase;alpha-ribazole 5'-phosphate phosphatase;alpha-ribazole-5'-phosphate phosphatase (EC 3.1.3.73), encoded by cobC [WP_005348864.1]. Rhea 24457; KEGG R04594.
- 2 syringaldazine + oxygen => 2 tetramethoxy azobismethylene quinine + 2 H2O in the system. polyphenol oxidase, encoded by pgeF [WP_044922964.1].
- L-tartrate => oxaloacetate + H2O in the system. L(+)-tartrate dehydratase (EC 4.2.1.32), encoded by ttdA [WP_005347024.1] or ttdB [WP_005347026.1] or KDJ91_RS00035 [WP_005351380.1]. Rhea 15413; KEGG R00339.
- NAD(P)+ + L-quinate => 3-dehydroquinate + NADH-P-OR-NOP + H+ in the system. quinate dehydrogenase (EC 1.1.1.282), encoded by KDJ91_RS12660 [WP_005344702.1] or aroE [WP_005344711.1]. Rhea 18426; KEGG R06846.
- glyoxal + NADH-P-OR-NOP + H+ => glycolaldehyde + NAD(P)+ in the system. glyoxal reductase (EC 1.1.1.91), encoded by KDJ91_RS09585 [WP_005347228.1].